L_lactis_310 (DriesClose/Validation-PaRMMoSaHN): nitrate reduction X (dissimilatory, periplasmic)
Organism: an organism or community that the file does not name
7 reactions and 1 gene.

reaction | equation | compartment | EC | gene rule | PMID
rxn05739_c0: glycerol-3-phosphate dehydrogenase (menaquinone 7) | Glycerol-3-phosphate + Menaquinone 7 → Glycerone-phosphate + mql7 | cytosol | 1.1.5.3 | MAHDIM_07115 | -
rxn08556_c0: sn-glycerol 3-phosphate:ubiquinone-8 oxidoreductase | Glycerol-3-phosphate + Ubiquinone-8 → Glycerone-phosphate + Ubiquinol-8 | cytosol | 1.1.5.3 | MAHDIM_07115 | -
rxn08557_c0: glycerol-3-phosphate dehydrogenase (menaquinone-8) | Glycerol-3-phosphate + Menaquinone 8 → Glycerone-phosphate + Menaquinol 8 | cytosol | 1.1.5.3 | MAHDIM_07115 | -
rxn08558_c0: anaerobic glycerol-3-phosphate dehydrogenase | Glycerol-3-phosphate + 2-Demethylmenaquinone 8 → Glycerone-phosphate + 2-Demethylmenaquinol 8 | cytosol | 1.1.5.3 | MAHDIM_07115 | -
rxn13709_c0: glycerol-3-phosphate dehydrogenase (methylmenaquinone 7) | Glycerol-3-phosphate + methylmenaquinone 7 → Glycerone-phosphate + methymenaquinol 7 | cytosol | 1.1.5.3 | MAHDIM_07115 | -
rxn14017_c0: sn-glycerol 3-phosphate:ubiquinone oxidoreductase | Glycerol-3-phosphate + Q → Glycerone-phosphate + QH2 | cytosol | 1.1.5.3 | MAHDIM_07115 | -
rxn14229_c0: sn-glycerol 3-phosphate:quinone oxidoreductase | Glycerol-3-phosphate + Chinone → Glycerone-phosphate + Quinol | cytosol | 1.1.5.3 | MAHDIM_07115 | -